SRR9206189.asm1 (Gibbons-Lab/2021_microbiome_course_data): Methionine Metabolism
Organism: an organism or community that the file does not name
27 reactions and 19 genes.
The model file names no subsystems; reactions are grouped by the subsystem or pathway that their identifiers have in BiGG, VMH, KEGG or MetaCyc, so a group may be only a fragment of its pathway.

1. Acireductone dioxygenase, EC 1.13.11.54
   1,2-Dihydroxy-5-(methylthio)pent-1-en-3-one + O2 -> 4-Methylthio-2-oxobutanoate + Formate + H+  (cytosol)

2. Methionine transaminase, EC 2.6.1.5, 2.6.1.57
   4-Methylthio-2-oxobutanoate + L-Glutamate <-> 2-Oxoglutarate + H+ + L-Methionine  (cytosol)
   Genes: k141_45_11 or k141_46_101

3. Methionine adenosyltransferase, EC 2.5.1.6
   ATP + H2O + L-Methionine -> S-Adenosyl-L-methionine + Phosphate + Diphosphate  (cytosol)
   Genes: k141_44_50

4. Cytosine 5 methyltransferase, EC 2.1.1.37
   S-Adenosyl-L-methionine + Cytosine <-> 5-Methylcytosine + S-Adenosyl-L-homocysteine + H+  (cytosol)

5. S-adenosylhomocysteine nucleosidase, EC 3.2.2.9
   S-Adenosyl-L-homocysteine + H2O -> Adenine + S-Ribosyl-L-homocysteine  (cytosol)
   Genes: k141_72_18

6. Adenosylhomocysteinase, EC 3.3.1.1
   S-Adenosyl-L-homocysteine + H2O <-> Adenosine + L-Homocysteine  (cytosol)
   Genes: k141_29_38

7. Cystathionine beta synthase, EC 4.2.1.22
   L-Homocysteine + L-Serine -> L-Cystathionine + H2O  (cytosol)
   Genes: k141_12_7 or k141_24_11

8. Cystathionine g lyase, EC 4.4.1.1
   L-Cystathionine + H2O -> 2-Oxobutanoate + L-Cysteine + Ammonium  (cytosol)
   Genes: k141_20_22 or k141_89_29

9. Metb1 (rev), EC 2.5.1.48
   O Acetyl L homoserine + L-Cysteine <-> Acetate + L-Cystathionine + H+  (cytosol)
   Genes: k141_20_22

10. HCYSS2
   Acetate + H+ + L-Homocysteine + Sulfite + Oxidized thioredoxin -> O Acetyl L homoserine + Reduced thioredoxin + Thiosulfate  (cytosol)
   Genes: k141_20_22

11. O acetylhomoserine  thiol  lyase, EC 2.5.1.49
   O Acetyl L homoserine + Methanethiol -> Acetate + H+ + L-Methionine  (cytosol)
   Genes: k141_20_22 or (k141_24_11 and k141_89_29)

12. Methionine g lyase, EC 4.4.1.11
   H2O + L-Methionine -> 2-Oxobutanoate + Methanethiol + Ammonium  (cytosol)
   Genes: k141_20_22

13. Methionine oxidation (spontaneous)
   Hydrogen peroxide + L-Methionine -> H2O + L-Methionine Sulfoxide  (cytosol)
   Genes: none (spontaneous)

14. L-methionine-S-oxide reductase, EC 1.8.4.13, 1.8.4.14
   L-Methionine Sulfoxide + Reduced thioredoxin -> H2O + L-Methionine + Oxidized thioredoxin  (cytosol)
   Genes: k141_20_129 or k141_50_13 or (k141_119_45 and k141_24_53) or (k141_119_45 and k141_50_13) or (k141_20_129 and k141_24_53) or (k141_20_129 and k141_50_13)

15. Methionine oxidation 2 (spontaneous)
   Hydrogen peroxide + L-Methionine -> H2O + L-methionine-R-sulfoxide  (cytosol)
   Genes: none (spontaneous)

16. L-methionine-R-sulfoxide reductase, EC 1.8.4.14
   L-methionine-R-sulfoxide + Reduced thioredoxin -> H2O + L-Methionine + Oxidized thioredoxin  (cytosol)
   Genes: k141_20_129 or k141_50_13 or (k141_119_45 and k141_24_53) or (k141_119_45 and k141_50_13) or (k141_20_129 and k141_24_53) or (k141_20_129 and k141_50_13)

17. MS_1
   L-Homocysteine + 5 Methyltetrahydropteroyltri L glutamate C25H36N8O12 <-> Tetrahydropteroyltri L glutamate C24H34N8O12 + L-Methionine  (cytosol)
   Genes: k141_118_70

18. O acetylhomoserine  thiol  lyase, EC 2.5.1.49
   O Acetyl L homoserine + Hydrogen sulfide -> Acetate + H+ + L-Homocysteine  (cytosol)
   Genes: k141_20_22 or k141_89_29

19. Homocysteine S-methyltransferase, EC 2.1.1.10
   S-Adenosyl-L-methionine + L-Homocysteine -> S-Adenosyl-L-homocysteine + H+ + L-Methionine  (cytosol)
   Genes: k141_119_85 or k141_72_24

20. Methionine synthase, EC 2.1.1.13
   5-Methyltetrahydrofolate + L-Homocysteine -> H+ + L-Methionine + 5,6,7,8-Tetrahydrofolate  (cytosol)
   Genes: k141_119_85

21. O succinylhomoserine lyase  H2S, EC 2.5.1.-, 2.5.1.48
   Hydrogen sulfide + O-Succinyl-L-homoserine <-> L-Homocysteine + Succinate + H+  (cytosol)
   Genes: k141_20_22 or k141_89_29

22. O-succinylhomoserine lyase (H2S), EC 2.5.1.-, 2.5.1.48
   Hydrogen sulfide + O-Succinyl-L-homoserine <-> H+ + L-Homocysteine + Succinate  (cytosol)
   Genes: k141_20_22

23. Cystathionine b-lyase, EC 4.4.1.8
   L-Cystathionine + H2O -> L-Homocysteine + Ammonium + Pyruvate  (cytosol)
   Genes: k141_20_22 or k141_42_112 or k141_75_6

24. O-succinylhomoserine lyase (L-cysteine), EC 2.5.1.48
   L-Cysteine + O-Succinyl-L-homoserine -> L-Cystathionine + H+ + Succinate  (cytosol)
   Genes: k141_20_22 or k141_89_29

25. Homoserine O trans acetylase, EC 2.3.1.31
   Acetyl-CoA + L-Homoserine -> O Acetyl L homoserine + CoA  (cytosol)
   Genes: k141_20_22 or k141_45_13

26. Homoserine O-succinyltransferase, EC 2.3.1.46
   L-Homoserine + Succinyl-CoA -> CoA + O-Succinyl-L-homoserine  (cytosol)
   Genes: k141_45_13

27. O succinylhomoserine lyase  elimination   reversible, EC 2.5.1.48, 4.2.99.9
   H2O + O-Succinyl-L-homoserine -> 2-Oxobutanoate + H+ + Ammonium + Succinate  (cytosol)
   Genes: k141_20_22 or k141_89_29